Aromatic Compounds Degradation, B Ketoadipate pathway in an organism or community that the file does not name
Subsystem of carve_Btheta (inestm28/BioinformaticsDissertation2022), a genome-scale metabolic model of an organism or community that the file does not name. It holds 5 reactions and 1 gene.
The model file names no subsystems; reactions are grouped by the subsystem or pathway that their identifiers have in BiGG, VMH, KEGG or MetaCyc, so a group may be only a fragment of its pathway.

1. Protocatechuate 3 4 dioxygenase (PCADYOX), EC 1.13.11.3
   3,4-Dihydroxybenzoate + O2 => Cis,cis-Butadiene-1,2,4-tricarboxylate + 2 H+  (cytosol)

2. 3 carboxy cis cis muconate cycloisomerase (MUCCY_kt), EC 5.5.1.2
   Cis,cis-Butadiene-1,2,4-tricarboxylate + H+ => 4-Carboxymuconolactone  (cytosol)

3. 4-CARBOXYMUCONOLACTONE-DECARBOXYLASE-RXN (4CMLCL_kt), EC 4.1.1.44
   4-Carboxymuconolactone + H+ => 5-Oxo-4,5-dihydrofuran-2-acetate + CO2  (cytosol)
   Genes: WP_008765338.1

4. 3-oxoadipate enol-lactone hydrolase (OXOAEL), EC 3.1.1.24
   5-Oxo-4,5-dihydrofuran-2-acetate + H2O => 3-Oxoadipate + H+  (cytosol)

5. 3-oxoadipate CoA-transferase (3OADPCOAT), EC 2.8.3.6
   3-Oxoadipate + Succinyl-CoA => 3-Oxoadipyl-CoA + Succinate  (cytosol)